KBase model GCF_001553955.1, a genome-scale metabolic model of Faucicola osloensis: subsystems with one or two reactions
The model file names no subsystems; reactions are grouped by the subsystem or pathway that their identifiers have in BiGG, VMH, KEGG or MetaCyc, so a group may be only a fragment of its pathway.

Biosynthesis of siderophore group nonribosomal peptides
1. Isochorismate pyruvate-hydrolase, EC 3.3.2.1
   H2O + Isochorismate => Pyruvate + 2,3-Dihydroxy-2,3-dihydrobenzoate  (cytosol)
   Genes: AXE82_RS06285

Benzoate degradation
1. (S)-3-Hydroxybutanoyl-CoA:NADP+ oxidoreductase, EC 1.1.1.157
   NADP + (S)-3-Hydroxybutyryl-CoA <=> NADPH + H+ + Acetoacetyl-CoA  (cytosol)
   Genes: AXE82_RS04700 and AXE82_RS09425
2. 4-Carboxymuconolactone carboxy-lyase, EC 4.1.1.44
   H+ + 4-Carboxymuconolactone => CO2 + 3-oxoadipate-enol-lactone  (cytosol)
   Genes: AXE82_RS02350

superpathway of (Kdo)2-lipid A biosynthesis
1. D-arabinose-5-phosphate aldose-ketose-isomerase, EC 5.3.1.13
   D-Arabinose5-phosphate <=> D-Ribulose5-phosphate  (cytosol)
   Genes: AXE82_RS10335

(aminomethyl)phosphonate degradation
1. diphosphate phosphohydrolase, EC 3.6.1.1
   H2O + PPi => 2 Phosphate + H+  (cytosol)
   Genes: AXE82_RS10450

Cysteine Metabolism
1. O3-acetyl-L-serine:thiosulfate 2-amino-2-carboxyethyltransferase (reducing, L-cysteine-forming), EC 2.5.1.47, 2.5.1.49
   H2S2O3 + O-Acetyl-L-serine + trdrd => Acetate + H+ + Sulfite + L-Cysteine + trdox  (cytosol)
   Genes: cysK [AXE82_RS02340]

Polycyclic aromatic hydrocarbon degradation
1. 1-hydroxy-2-naphthoate,NADH:oxygen oxidoreductase (2-hydroxylating, decarboxylating), EC 1.14.13.1, 1.14.13.135
   NADH + O2 + 2 H+ + 1-Hydroxy-2-naphthoate => H2O + NAD + CO2 + 1,2-Naphthalenediol  (cytosol)
   Genes: hpxO [AXE82_RS11130]

Transport, Vacuolar
1. H2Ot5
   H2O [cytosol] => H2O [extracellular space]

Inositol phosphate metabolism
1. 1D-myo-Inositol 1-phosphate phosphohydrolase, EC 3.1.3.25
   H2O + Inositol 1-phosphate => Phosphate + L-Inositol  (cytosol)
   Genes: AXE82_RS04150
2. 1D-myo-Inositol 4-phosphate phosphohydrolase, EC 3.1.3.25
   H2O + Inositol 4-phosphate => Phosphate + L-Inositol  (cytosol)
   Genes: AXE82_RS04150

Purine and Pyrimidine Biosynthesis
1. dihydroorotic acid (menaquinone-8), EC 1.3.3.1
   S-Dihydroorotate + Menaquinone 8 => Orotate + Menaquinol 8  (cytosol)
   Genes: AXE82_RS01115

Methane metabolism
1. D-Fructose-1,6-bisphosphate 1-phosphohydrolase, EC 3.1.3.11
   H2O + D-fructose-1,6-bisphosphate <=> Phosphate + D-fructose-6-phosphate  (cytosol)
   Genes: AXE82_RS00555
2. D-fructose-1,6-bisphosphate D-glyceraldehyde-3-phosphate-lyase (glycerone-phosphate-forming), EC 4.1.2.13
   D-fructose-1,6-bisphosphate <=> Glycerone-phosphate + Glyceraldehyde3-phosphate  (cytosol)
   Genes: fba [AXE82_RS01010]

Butirosin and neomycin biosynthesis
1. FMNH2:NAD+ oxidoreductase, EC 1.5.1.-, 1.5.1.29, 1.5.1.39
   NADH + FMN + 2 H+ => NAD + FMNH2  (cytosol)
   Genes: msuE [AXE82_RS04735]

superpathway of phospholipid biosynthesis I (bacteria)
1. acyl-CoA:sn-glycerol-3-phosphate 1-O-acyltransferase, EC 2.3.1.15
   Glycerol-3-phosphate + strcoa => CoA + 1-octadecanoyl-sn-glycerol 3-phosphate  (cytosol)
   Genes: plsB [AXE82_RS06690]

Carbon fixation in photosynthetic organisms
1. Sedoheptulose 1,7-bisphosphate D-glyceraldehyde-3-phosphate-lyase, EC 4.1.2.-, 4.1.2.13
   Sedoheptulose 1,7-bisphosphate <=> Glycerone-phosphate + D-Erythrose4-phosphate  (cytosol)
   Genes: fba [AXE82_RS01010]
2. D-Fructose 6-phosphate:D-glyceraldehyde-3-phosphate glycolaldehyde transferase, EC 2.2.1.1
   D-fructose-6-phosphate + Glyceraldehyde3-phosphate <=> D-Xylulose5-phosphate + D-Erythrose4-phosphate  (cytosol)
   Genes: tkt [AXE82_RS00970]

Peptidoglycan Metabolism
1. Undecaprenyl-diphospho-N-acetylmuramoyl-(N-acetylglucosamine)-, EC 6.3.1.2
   ATP + NH3 + Undecaprenyl-diphospho-N-acetylmuramoyl-(N-acetylglucosamine)-L-alanyl-D-glutamyl-L-lysyl-D-alanyl-D-alanine => ADP + Phosphate + H+ + Undecaprenyl-diphospho-N-acetylmuramoyl-(N-acetylglucosamine)-L-alanyl-D-glutaminyl-L-lysyl-D-alanyl-D-alanine  (cytosol)
   Genes: glnA [AXE82_RS00240]

Pentose and glucuronate interconversions
1. UTP:alpha-D-glucose-1-phosphate uridylyltransferase, EC 2.7.7.9
   UTP + Glucose-1-phosphate <=> PPi + UDP-glucose  (cytosol)
   Genes: AXE82_RS05600

superoxide radicals degradation
1. Superoxide:superoxide oxidoreductase, EC 1.15.1.1
   2 H+ + 2 O2- => O2 + H2O2  (cytosol)
   Genes: AXE82_RS06255

superpathway of chorismate metabolism
1. GTP 7,8-8,9-dihydrolase, EC 3.5.4.16
   H2O + GTP => Formate + H+ + 7,8-Dihydroneopterin 3'-triphosphate  (cytosol)
   Genes: folE [AXE82_RS01635]
2. 1,4-dihydroxy-2-naphthoate octaprenyltransferase, EC 2.5.1.74
   1-4-Dihydroxy-2-naphthoate + Farnesylfarnesylgeraniol => CO2 + PPi + 2-Demethylmenaquinol 8  (cytosol)

Starch and sucrose metabolism
1. Trehalose-6-phosphate phosphohydrolase, EC 3.1.3.12
   H2O + Trehalose 6-phosphate => Phosphate + TRHL  (cytosol)
   Genes: otsB [AXE82_RS10790]

Galactose metabolism
1. UDPglucose 4-epimerase, EC 5.1.3.2
   UDP-glucose <=> UDP-galactose  (cytosol)
   Genes: AXE82_RS01880 and galE [AXE82_RS05585]
2. UDP-D-galactopyranose furanomutase, EC 5.4.99.9
   UDP-galactose <=> UDP-D-galacto-1,4-furanose  (cytosol)
   Genes: glf [AXE82_RS01925]

Citric Acid Cycle
1. fumarate reductase, EC 1.3.99.1
   Fumarate + Menaquinol 8 <=> Succinate + Menaquinone 8  (cytosol)
   Genes: sdhA [AXE82_RS05635] or (sdhD [AXE82_RS05640] and sdhC [AXE82_RS05645]) or (AXE82_RS05630 and sdhA [AXE82_RS05635])
2. fumarate reductase, EC 1.3.99.1
   Fumarate + 2-Demethylmenaquinol 8 <=> Succinate + 2-Demethylmenaquinone 8  (cytosol)
   Genes: sdhA [AXE82_RS05635] or (sdhC [AXE82_RS05645] and sdhD [AXE82_RS05640]) or (AXE82_RS05630 and sdhA [AXE82_RS05635])

Dioxin degradation
1. salicylate,NADH:oxygen oxidoreductase (1-hydroxylating, decarboxylating), EC 1.14.13.1
   NADH + O2 + 2 H+ + SALC => H2O + NAD + CO2 + Catechol  (cytosol)
   Genes: hpxO [AXE82_RS11130]

Oxidoreduction of electron transfer metabolites
1. NADH dehydrogenase (ubiquinone-8 & 3.5 protons), EC 1.6.5.3
   NADH [cytosol] + 4.5 H+ [cytosol] + Ubiquinone-8 [cytosol] <=> NAD [cytosol] + 3.5 H+ [extracellular space] + Ubiquinol-8 [cytosol]
   Genes: nuoE [AXE82_RS09965] and nuoL [AXE82_RS10000] and nuoH [AXE82_RS09980] and nuoI [AXE82_RS09985] and nuoM [AXE82_RS10005] and nuoC [AXE82_RS09960] and AXE82_RS10010 and nuoJ [AXE82_RS09990] and nuoK [AXE82_RS09995] and nuoF [AXE82_RS09970] and ndhC [AXE82_RS09950] and nuoG [AXE82_RS09975] and AXE82_RS09955

rubber biosynthesis
1. Farnesyl diphosphate:Isopentenyl diphosphate farnesyl cistransferase, EC 2.5.1.-
   Isopentenyldiphosphate + Farnesyldiphosphate => PPi + H+ + trans,trans,cis-Geranylgeranyl diphosphate  (cytosol)
   Genes: uppS [AXE82_RS00660]

Alanine and Aspartate Metabolism
1. D-Amino acid dehydrogenase, EC 1.4.99.1
   H2O + FAD + H+ + D-Alanine <=> NH3 + Pyruvate + FADH2  (cytosol)
   Genes: AXE82_RS08380

Lipids
1. acyl-CoA dehydrogenase (hexadecanoyl-CoA)
   NADH + H+ + (2E)-Hexadecenoyl-CoA => NAD + Palmitoyl-CoA  (cytosol)
   Genes: AXE82_RS10720

Fructose and mannose metabolism
1. D-Fructose 1-phosphate D-glyceraldehyde-3-phosphate-lyase, EC 4.1.2.13
   D-fructose-1-phosphate <=> Glycerone-phosphate + D-Glyceraldehyde  (cytosol)
   Genes: fba [AXE82_RS01010]
2. D-Mannose 6-phosphate 1,6-phosphomutase, EC 5.4.2.8
   D-mannose-6-phosphate <=> D-Mannose1-phosphate  (cytosol)
   Genes: AXE82_RS09870 and AXE82_RS07595

Phenylalanine metabolism
1. (S)-3-hydroxyacyl-CoA:NAD+ oxidoreductase, EC 1.1.1.157, 1.1.1.35
   NAD + 4 H+ + (3S)-3-Hydroxyadipyl-CoA <=> NADH + 3-Oxoadipyl-CoA  (cytosol)
   Genes: AXE82_RS04700 and AXE82_RS09425 and AXE82_RS04785 and fadB [AXE82_RS04480]
2. L-Phenylalanine:2-oxoglutarate aminotransferase, EC 2.6.1.1, 2.6.1.5, 2.6.1.57
   2-Oxoglutarate + L-Phenylalanine <=> L-Glutamate + Phenylpyruvate  (cytosol)
   Genes: (hisC [AXE82_RS03650] and hisC [AXE82_RS01275]) or AXE82_RS01510

ATP biosynthesis
1. F(1)-ATPase, EC 3.6.3.14, 7.1.2.2
   ADP [cytosol] + Phosphate [cytosol] + 4 H+ [extracellular space] <=> H2O [cytosol] + ATP [cytosol] + 3 H+ [cytosol]
   Genes: atpA [AXE82_RS06930] and AXE82_RS06915 and AXE82_RS06935 and atpD [AXE82_RS06920] and atpG [AXE82_RS06925]

adenosylcobalamin biosynthesis II (aerobic)
1. S-adenosyl-L-methionine:uroporphyrinogen-III C-methyltransferase, EC 2.1.1.107
   S-Adenosyl-L-methionine + UroporphyrinogenIII <=> S-Adenosyl-homocysteine + H+ + Precorrin 1  (cytosol)
   Genes: cobA [AXE82_RS09200] and cysG [AXE82_RS01645]
2. S-adenosyl-L-methionine:precorrin-1 C-methyltransferase, EC 2.1.1.107
   S-Adenosyl-L-methionine + Precorrin 1 <=> S-Adenosyl-homocysteine + Precorrin 2  (cytosol)
   Genes: cysG [AXE82_RS01645] and cobA [AXE82_RS09200]

D-Alanine metabolism
1. alanine racemase, EC 5.1.1.1
   L-Alanine <=> D-Alanine  (cytosol)
   Genes: alr [AXE82_RS02930]
2. D-AlanineD-Alanine ligase (ADP-forming), EC 6.3.2.4
   ATP + 2 D-Alanine => ADP + Phosphate + H+ + Ala-Ala  (cytosol)

Butanoate metabolism
1. Acetoacetate:CoA ligase (AMP-forming), EC 6.2.1.16
   ATP + CoA + Acetoacetate => PPi + AMP + H+ + Acetoacetyl-CoA  (cytosol)
   Genes: AXE82_RS07695 or (AXE82_RS04795 and AXE82_RS05290 and AXE82_RS07695 and AXE82_RS05285)

Synthesis and degradation of ketone bodies
1. (S)-3-hydroxy-3-methylglutaryl-CoA acetoacetate-lyase (acetyl-CoA-forming), EC 4.1.3.4
   HMG-CoA <=> Acetyl-CoA + Acetoacetate  (cytosol)
   Genes: AXE82_RS07675
2. succinyl-CoA:acetoacetate CoA-transferase, EC 2.8.3.5
   Succinyl-CoA + Acetoacetate <=> Succinate + Acetoacetyl-CoA  (cytosol)
   Genes: AXE82_RS03045 or AXE82_RS03040

aerobic respiration I (cytochrome c)
1. fumarate reductase complex (i.e. FRD, involved in anaerobic respiration, repressed in aerobic respiration), EC 1.3.5.1, 1.3.99.1
   Succinate + Ubiquinone-8 <=> Fumarate + Ubiquinol-8  (cytosol)
   Genes: sdhA [AXE82_RS05635] or (sdhC [AXE82_RS05645] and sdhD [AXE82_RS05640]) or (AXE82_RS05630 and sdhA [AXE82_RS05635])

pyruvate fermentation to hexanol (engineered)
1. trans-2-hexenoyl-CoA  reductase (NAD+), EC 1.3.1.44
   NADH + H+ + (2E)-Hexenoyl-CoA => NAD + Hexanoyl-CoA  (cytosol)
   Genes: AXE82_RS10720

long-chain fatty acid activation
1. acyl-coenzyme A ligase, EC 6.2.1.3
   ATP + CoA + ocdca => PPi + AMP + H+ + strcoa  (cytosol)
   Genes: AXE82_RS04795 and AXE82_RS05290 and AXE82_RS05285 and AXE82_RS07695
2. acyl-coenzyme A ligase, EC 6.2.1.3
   ATP + CoA + Myristic acid => PPi + AMP + H+ + Myristoyl-CoA  (cytosol)
   Genes: AXE82_RS04795 and AXE82_RS05290 and AXE82_RS07695 and AXE82_RS05285

L-valine degradation I
1. isobutyryl-CoA dehydrogenase, EC 1.3.8.-
   FADH2 + Methacrylyl-CoA => FAD + H+ + Isobutyryl-CoA  (cytosol)
   Genes: AXE82_RS00500

Valine, leucine, and isoleucine metabolism
1. 3-Hydroxy-2-methylpropanoate:NAD+ oxidoreductase, EC 1.1.1.31
   NAD + 3-Hydroxyisobutyrate <=> NADH + H+ + 3-Oxo-2-methylpropanoate  (cytosol)
   Genes: mmsB [AXE82_RS00520] or (AXE82_RS04700 and AXE82_RS09425 and AXE82_RS04785 and fadB [AXE82_RS04480])
2. 3-isopropylmalate dehydrogenase
   NAD + 2-Isopropylmalate => NADH + CO2 + 4MOP  (cytosol)

Carbon fixation pathways in prokaryotes
1. Succinate:(acceptor) oxidoreductase, EC 1.3.99.1
   Fumarate + FADH2 => FAD + Succinate + H+  (cytosol)
   Genes: sdhC [AXE82_RS05645] or sdhD [AXE82_RS05640] or (AXE82_RS05630 and sdhA [AXE82_RS05635])

superpathway of cytosolic glycolysis (plants), pyruvate dehydrogenase and TCA cycle
1. 2-Oxoglutarate dehydrogenase complex, EC 1.2.1.M9, 1.2.4.2, 1.8.1.4
   NAD + CoA + 2-Oxoglutarate <=> NADH + CO2 + Succinyl-CoA  (cytosol)
   Genes: AXE82_RS05625 or lpdA [AXE82_RS05615] or odhB [AXE82_RS05620]

Channel-type facilitator
1. potassium transport out via proton antiport, EC 2.A.37.-.-
   H+ [extracellular space] + K+ [cytosol] <=> H+ [cytosol] + K+ [extracellular space]
   Genes: (AXE82_RS10540 and AXE82_RS05490) or (AXE82_RS05495 and AXE82_RS10535)

trehalose biosynthesis I
1. UDPglucose:D-glucose-6-phosphate 1-alpha-D-glucosyltransferase, EC 2.4.1.15
   UDP-glucose + D-glucose-6-phosphate <=> UDP + Trehalose 6-phosphate  (cytosol)
   Genes: AXE82_RS10785

Nucleotide Metabolism
1. adenylate kinase (Inorganic triphosphate)
   AMP + Triphosphate <=> ADP + PPi  (cytosol)
   Genes: adk [AXE82_RS02165]

arsenic detoxification (mammals)
1. arsenite transporter via uniport
   Arsenite [cytosol] <=> Arsenite [extracellular space]
   Genes: AXE82_RS04805

Aminobenzoate degradation
1. 4-Nitrophenyl phosphate phosphohydrolase, EC 3.1.3.1, 3.1.3.2, 3.1.3.41
   H2O + 4-Nitrophenyl phosphate => Phosphate + PNP  (cytosol)
   Genes: AXE82_RS07840 and AXE82_RS01050
2. (S)-2-Hydroxy-2-(4-hydroxyphenyl)acetate:oxygen 1-oxidoreductase, EC 1.1.3.19
   CO2 + H2O2 + p-Hydroxybenzaldehyde => O2 + H+ + (S)-4-Hydroxymandelate  (cytosol)

superpathway of histidine, purine, and pyrimidine biosynthesis
1. (S)-dihydroorotate:quinone oxidoreductase, EC 1.3.3.1, 1.3.5.2
   S-Dihydroorotate + Ubiquinone-8 => Orotate + Ubiquinol-8  (cytosol)
   Genes: AXE82_RS01115

Respiration
1. Ferredoxin:NADP+ oxidoreductase, EC 1.18.1.2
   NADP + H+ + Reducedferredoxin <=> NADPH + Oxidizedferredoxin  (cytosol)
   Genes: AXE82_RS10015 and AXE82_RS01865

beta-alanine biosynthesis II
1. Propanoate:CoA ligase (AMP-forming), EC 6.2.1.1, 6.2.1.17
   ATP + CoA + Propionate <=> PPi + AMP + H+ + Propionyl-CoA  (cytosol)
   Genes: AXE82_RS00485

Fatty acid activation
1. fatty-acid--CoA ligase (octadecenoate)
   ATP + CoA + octadecenoate => PPi + AMP + Octadecenoyl-CoA  (cytosol)
   Genes: AXE82_RS04795 and AXE82_RS05290 and AXE82_RS05285 and AXE82_RS07695

L-lysine biosynthesis I
1. L-Aspartate-4-semialdehyde hydro-lyase (adding pyruvate and cyclizing), EC 4.2.1.52
   Pyruvate + L-Aspartate4-semialdehyde => 2 H2O + H+ + Dihydrodipicolinate  (cytosol)

Threonine and Lysine Metabolism
1. diaminopimelate dehydrogenase
   NADPH + NH3 + 2 H+ + tetrahydrodipicolinate => NADP + meso-2,6-Diaminopimelate  (cytosol)

Teichoic acid biosynthesis
1. trans-hexaprenyltranstransferase, EC 2.5.1.-, 2.5.1.30
   Isopentenyldiphosphate + all-trans-Hexaprenyl diphosphate => PPi + H+ + all-trans-Heptaprenyl diphosphate  (cytosol)

Lipid A-core biosynthesis (E. coli K-12)
1. heptosyltransferase I (LPS core synthesis), EC 2.4.-.-
   3 H+ + kdo2-lipid a + ADP-L-glycero-D-manno-heptose => ADP + heptosyl-kdo2-lipidA  (cytosol)
2. heptosyltransferase II (LPS core synthesis), EC 2.-.-.-
   ADP-L-glycero-D-manno-heptose + heptosyl-kdo2-lipidA => ADP + heptosyl-heptosyl-kdo2-lipidA  (cytosol)

Fatty acid synthesis
1. b-ketoacyl synthetase (n-C18:1)
   15 NADPH + Acetyl-CoA + 22 H+ + 8 Malonyl-CoA => 7 H2O + 15 NADP + 9 CoA + 8 CO2 + octadecenoate  (cytosol)

Biosynthesis of vancomycin group antibiotics
1. 4-hydroxyphenylpyruvate:oxygen oxidoreductase (decarboxylating), EC 1.13.11.46
   CO2 + (S)-4-Hydroxymandelate => O2 + p-hydroxyphenylpyruvate  (cytosol)